Purine metabolism in Clostridium chauvoei
Subsystem of 46867.0 (lanl/friendlyNets), a genome-scale metabolic model of Clostridium chauvoei. It holds 63 reactions and 40 genes.
The model file names no subsystems; reactions are grouped by the subsystem or pathway that their identifiers have in BiGG, VMH, KEGG or MetaCyc, so a group may be only a fragment of its pathway.

1. XTP pyrophosphohydrolase (rxn01962_c0), EC 3.6.1.-, 3.6.1.19, 3.6.1.66
   XTP + H2O => XMP + PPi + 2 H+  (cytosol)
   Genes: BTM20_RS12500

2. Xanthosine-5'-phosphate:L-glutamine amido-ligase (AMP-forming) (rxn00917_c0), EC 6.3.5.2
   L-Glutamine + H2O + ATP + XMP => PPi + AMP + L-Glutamate + 3 H+ + GMP  (cytosol)
   Genes: guaA or guaA

3. Guanosine 5'-monophosphate phosphohydrolase (rxn00913_c0), EC 3.1.3.5
   GMP + H2O => Guanosine + Phosphate  (cytosol)
   Genes: BTM20_RS09820 or BTM20_RS09000 or BTM20_RS03970 or BTM20_RS05620

4. guanosine:phosphate alpha-D-ribosyltransferase (rxn01548_c0), EC 2.4.2.1, 2.4.2.15
   Phosphate + Guanosine <=> Guanine + Ribose 1-phosphate  (cytosol)
   Genes: BTM20_RS00670 or deoD

5. GMP:diphosphate 5-phospho-alpha-D-ribosyltransferase (rxn00915_c0), EC 2.4.2.22, 2.4.2.7, 2.4.2.8
   PRPP + Guanine => PPi + H+ + GMP  (cytosol)
   Genes: hpt or hpt

6. ATP:GMP phosphotransferase (rxn00239_c0), EC 2.7.4.8
   ATP + H+ + GMP <=> ADP + GDP  (cytosol)
   Genes: gmk

7. Deoxyguanosine:orthophosphate ribosyltransferase (rxn01446_c0), EC 2.4.2.1, 2.4.2.4
   Phosphate + Deoxyguanosine <=> Guanine + deoxyribose-1-phosphate  (cytosol)
   Genes: BTM20_RS00670 or deoD

8. Guanine aminohydrolase (rxn01225_c0), EC 3.5.4.3
   H2O + H+ + Guanine => NH3 + XAN  (cytosol)
   Genes: WP_242944860.1

9. XMP:pyrophosphate phosphoribosyltransferase (rxn01544_c0), EC 2.4.2.22, 2.4.2.8
   XAN + PRPP => PPi + H+ + XMP  (cytosol)
   Genes: BTM20_RS00620

10. Xanthosine 5'-phosphate phosphohydrolase (rxn01961_c0), EC 3.1.3.5
   H2O + XMP => Xanthosine + Phosphate  (cytosol)
   Genes: BTM20_RS09820 or BTM20_RS09000 or BTM20_RS03970 or BTM20_RS05620

11. Xanthosine:orthophosphate ribosyltransferase (rxn01649_c0), EC 2.4.2.-, 2.4.2.1
   Phosphate + Xanthosine <=> XAN + Ribose 1-phosphate  (cytosol)
   Genes: BTM20_RS00670 or deoD

12. inosine:phosphate alpha-D-ribosyltransferase (rxn01358_c0), EC 2.4.2.1, 2.4.2.15
   Inosine + Phosphate <=> Ribose 1-phosphate + HYXN  (cytosol)
   Genes: BTM20_RS00670 or deoD

13. IMP:diphosphate phospho-D-ribosyltransferase (rxn00836_c0), EC 2.4.2.8
   PRPP + HYXN => IMP + PPi + H+  (cytosol)
   Genes: hpt or hpt

14. IMP:L-aspartate ligase (GDP-forming) (rxn00838_c0), EC 6.3.4.4
   GTP + L-Aspartate + IMP => Phosphate + GDP + 2 H+ + Adenylosuccinate  (cytosol)
   Genes: BTM20_RS13335

15. N6-(1,2-dicarboxyethyl)AMP AMP-lyase (fumarate-forming) (rxn00800_c0), EC 4.3.2.2
   Adenylosuccinate <=> AMP + Fumarate  (cytosol)
   Genes: purB or purB

16. 1-(5'-Phosphoribosyl)-5-amino-4-(N-succinocarboxamide)-imidazole AMP-lyase (rxn03136_c0), EC 4.3.2.2
   SAICAR <=> H+ + Fumarate + AICAR  (cytosol)
   Genes: purB

17. 1-(5'-Phosphoribosyl)-5-amino-4-imidazolecarboxamide:pyrophosphate phosphoribosyltransferase (rxn03039_c0), EC 2.4.2.7
   AICAR + PPi + H+ <=> 5-Amino-4-imidazolecarboxyamide + PRPP  (cytosol)
   Genes: BTM20_RS08855

18. AMP:diphosphate phospho-D-ribosyltransferase (rxn00139_c0), EC 2.4.2.7, 2.4.2.8
   PRPP + Adenine => PPi + AMP + H+  (cytosol)
   Genes: BTM20_RS08855

19. 5-phosphoribosylamine:diphosphate phospho-alpha-D-ribosyltransferase (glutamate-amidating) (rxn00790_c0), EC 2.4.2.14
   H2O + L-Glutamine + PRPP => 5-Phosphoribosylamine + PPi + L-Glutamate + H+  (cytosol)
   Genes: purF

20. 5-Phospho-D-ribosylamine:glycine ligase (ADP-forming) (rxn02895_c0), EC 6.3.4.13
   ATP + Glycine + 5-Phosphoribosylamine => ADP + Phosphate + H+ + GAR  (cytosol)
   Genes: purD

21. 10-Formyltetrahydrofolate:5'-phosphoribosylglycinamide formyltransferase (rxn03004_c0), EC 2.1.2.2
   10-Formyltetrahydrofolate + GAR <=> H+ + Tetrahydrofolate + N-Formyl-GAR  (cytosol)
   Genes: purN

22. 10-Formyltetrahydrofolate:5'-phosphoribosyl-5-amino-4-imidazolecarboxamide formyltransferase (rxn03137_c0), EC 2.1.2.3
   10-Formyltetrahydrofolate + AICAR <=> Tetrahydrofolate + FAICAR  (cytosol)
   Genes: purH

23. IMP 1,2-hydrolase (decyclizing) (rxn00832_c0), EC 2.1.2.3, 3.5.4.10
   H2O + IMP <=> FAICAR  (cytosol)
   Genes: purH

24. 5'-Phosphoribosylformylglycinamide:L-glutamine amido-ligase (ADP-forming) (rxn03084_c0), EC 6.3.5.3
   H2O + ATP + L-Glutamine + N-Formyl-GAR => ADP + Phosphate + L-Glutamate + H+ + 5'-Phosphoribosylformylglycinamidine  (cytosol)
   Genes: BTM20_RS05805 and BTM20_RS05805

25. 2-(Formamido)-N1-(5-phosphoribosyl)acetamidine cyclo-ligase (ADP-forming) (rxn02937_c0), EC 6.3.3.1
   5'-Phosphoribosylformylglycinamidine + ATP => AIR + ADP + Phosphate + H+  (cytosol)
   Genes: purM

26. Inosine 5'-monophosphate phosphohydrolase (rxn00831_c0), EC 3.1.3.5, 3.1.3.99
   H2O + IMP => Phosphate + Inosine  (cytosol)
   Genes: BTM20_RS09820 or BTM20_RS09000 or BTM20_RS03970 or BTM20_RS05620

27. IMP:NAD+ oxidoreductase (rxn00834_c0), EC 1.1.1.205
   H2O + NAD + IMP <=> NADH + H+ + XMP  (cytosol)
   Genes: guaB

28. Deoxyinosine:orthophosphate ribosyltransferase (rxn01985_c0), EC 2.4.2.1, 2.4.2.4
   Deoxyinosine + Phosphate <=> HYXN + deoxyribose-1-phosphate  (cytosol)
   Genes: BTM20_RS00670 or deoD

29. Deoxyadenosine:orthophosphate ribosyltransferase (rxn01859_c0), EC 2.4.2.1
   Phosphate + Deoxyadenosine <=> Adenine + deoxyribose-1-phosphate  (cytosol)
   Genes: BTM20_RS00670 or deoD

30. Adenosine:phosphate alpha-D-ribosyltransferase (rxn01138_c0), EC 2.4.2.1
   Phosphate + Adenosine <=> Adenine + Ribose 1-phosphate  (cytosol)
   Genes: BTM20_RS00670 or deoD

31. guanosine-3',5'-bis(diphosphate) 3'-diphosphohydrolase (rxn00242_c0), EC 3.1.7.2
   Guanosine 3',5'-bis(diphosphate) + H2O => GDP + PPi  (cytosol)
   Genes: BTM20_RS08850

32. Inosine 5'-triphosphate pyrophosphohydrolase (rxn00514_c0), EC 3.6.1.-, 3.6.1.19, 3.6.1.8
   ITP + H2O => PPi + 2 H+ + IMP  (cytosol)
   Genes: BTM20_RS12500

33. ATP:AMP phosphotransferase (rxn00097_c0), EC 2.7.4.3
   ATP + AMP + H+ <=> 2 ADP  (cytosol)
   Genes: BTM20_RS01265

34. 2'-Deoxyguanosine 5'-triphosphate:oxydized-thioredoxin 2'-oxidoreductase (rxn05234_c0), EC 1.17.4.2
   GTP + trdrd => H2O + dGTP + trdox  (cytosol)
   Genes: nrdD

35. dGTP:pyruvate 2-O-phosphotransferase (rxn01354_c0), EC 2.7.1.40
   dGTP + Pyruvate <=> dGDP + Phosphoenolpyruvate + H+  (cytosol)
   Genes: pyk or pyk

36. dATP:pyruvate 2-O-phosphotransferase (rxn00840_c0), EC 2.7.1.40
   Pyruvate + dATP <=> Phosphoenolpyruvate + H+ + dADP  (cytosol)
   Genes: pyk or pyk

37. ATP:dAMP phosphotransferase (rxn01127_c0), EC 2.7.4.11, 2.7.4.3
   ATP + H+ + dAMP <=> ADP + dADP  (cytosol)
   Genes: BTM20_RS01265

38. ATP:(d)GMP phosphotransferase (rxn01509_c0), EC 2.7.4.12, 2.7.4.8
   ATP + H+ + dGMP <=> ADP + dGDP  (cytosol)
   Genes: gmk

39. 2'-Deoxyguanosine 5'-triphosphate diphosphohydrolase (rxn01351_c0), EC 3.6.1.-, 3.6.1.19
   H2O + dGTP => PPi + 2 H+ + dGMP  (cytosol)
   Genes: yabN

40. 2'-Deoxyguanosine 5'-monophosphate phosphohydrolase (rxn01445_c0), EC 3.1.3.5
   dGMP + H2O => Deoxyguanosine + Phosphate  (cytosol)
   Genes: BTM20_RS09820 or BTM20_RS09000 or BTM20_RS03970 or BTM20_RS05620

41. ATP:deoxyguanosine 5'-phosphotransferase (rxn01444_c0), EC 2.7.1.113
   ATP + Deoxyguanosine => ADP + H+ + dGMP  (cytosol)
   Genes: BTM20_RS05765 and BTM20_RS05765

42. Adenosine 5'-monophosphate phosphohydrolase (rxn00132_c0), EC 3.1.3.5
   H2O + AMP => Adenosine + Phosphate  (cytosol)
   Genes: BTM20_RS09820 or BTM20_RS09000 or BTM20_RS03970

43. Adenosine aminohydrolase (rxn01137_c0), EC 3.5.4.4
   H2O + H+ + Adenosine => NH3 + Inosine  (cytosol)
   Genes: add

44. 5-carboxyamino-1-(5-phospho-D-ribosyl)imidazole carboxymutase (rxn05115_c0), EC 5.4.99.18
   5-phosphoribosyl-5-carboxyaminoimidazole <=> 5'-Phosphoribosyl-4-carboxy-5-aminoimidazole  (cytosol)
   Genes: purE

45. 1-(5-Phosphoribosyl)-5-amino-4-carboxyimidazole:L-aspartate ligase (ADP-forming) (rxn03147_c0), EC 6.3.2.6
   5'-Phosphoribosyl-4-carboxy-5-aminoimidazole + ATP + L-Aspartate => SAICAR + ADP + Phosphate + H+  (cytosol)
   Genes: purC

46. ADPribose ribophosphohydrolase (rxn00775_c0), EC 3.6.1.-, 3.6.1.13, 3.6.1.21
   ADPribose + H2O => AMP + 2 H+ + ribose-5-phosphate  (cytosol)
   Genes: BTM20_RS10370 or BTM20_RS07930

47. 2'-Deoxyadenosine 5'-diphosphate:oxidized-thioredoxin 2'-oxidoreductase (rxn05231_c0), EC 1.17.4.1
   ADP + trdrd => H2O + dADP + trdox  (cytosol)
   Genes: BTM20_RS01380 or BTM20_RS01375

48. GTP:pyruvate 2-O-phosphotransferase (rxn00304_c0), EC 2.7.1.40
   Pyruvate + GTP => GDP + Phosphoenolpyruvate + H+  (cytosol)
   Genes: pyk or pyk

49. ATP:GTP 3'-diphosphotransferase (rxn00303_c0), EC 2.7.6.5
   ATP + GTP => Guanosine 5'-triphosphate,3'-diphosphate + AMP + 2 H+  (cytosol)
   Genes: yjbM or BTM20_RS08850

50. ATP diphosphate-lyase (cyclizing; 3',5'-cyclic-AMP-forming) (rxn00065_c0), EC 4.6.1.1
   ATP => cAMP + PPi + H+  (cytosol)
   Genes: BTM20_RS04075

51. 2',3'-Cyclic AMP 3'-nucleotidohydrolase (rxn02521_c0), EC 3.1.4.16
   2',3'-Cyclic AMP + H2O => 3'-AMP + H+  (cytosol)
   Genes: BTM20_RS06190 or BTM20_RS09000 or BTM20_RS09820

52. 2',3'-Cyclic GMP 3'-nucleotidohydrolase (rxn03483_c0), EC 3.1.4.16
   2',3'-Cyclic GMP + H2O => Gp + H+  (cytosol)
   Genes: BTM20_RS06190 or BTM20_RS09000 or BTM20_RS09820

53. GTP phosphohydrolase (vesicle-releasing) (rxn00241_c0), EC 3.6.1.15, 3.6.1.5, 3.6.5.1
   H2O + GTP => Phosphate + GDP + H+  (cytosol)
   Genes: rsgA

54. GTP diphosphohydrolase (diphosphate-forming) (rxn00301_c0), EC 3.6.1.19, 3.6.1.8
   H2O + GTP => PPi + 2 H+ + GMP  (cytosol)
   Genes: yabN

55. 2'-Deoxyguanosine 5'-diphosphate:oxidized-thioredoxin 2'-oxidoreductase (rxn05233_c0), EC 1.17.4.1
   GDP + trdrd => H2O + dGDP + trdox  (cytosol)
   Genes: BTM20_RS01380 or BTM20_RS01375 or trxA

56. ATP diphosphohydrolase (diphosphate-forming) (rxn00063_c0), EC 3.6.1.8
   H2O + ATP => PPi + AMP + 2 H+  (cytosol)
   Genes: yabN

57. 2'-Deoxyinosine-5'-triphosphate pyrophosphohydrolase (rxn02518_c0), EC 3.6.1.-, 3.6.1.19
   dITP + H2O => dIMP + PPi + 2 H+  (cytosol)
   Genes: BTM20_RS12500

58. 2'-Deoxyadenosine 5'-triphosphate:oxydized-thioredoxin 2'-oxidoreductase (rxn05232_c0), EC 1.17.4.2
   ATP + trdrd => H2O + dATP + trdox  (cytosol)
   Genes: nrdD

59. rxn04457 (rxn04457_c0)
   5-Hydroxy-2-oxo-4-ureido-2,5-dihydro-1H-imidazole-5-carboxylate => (R)-Allantoin + CO2  (cytosol)

60. ATP:GDP phosphotransferase (rxn00237_c0), EC 2.7.4.6
   ATP + GDP => ADP + GTP  (cytosol)

61. ATP:deoxyadenosine 5'-phosphotransferase (rxn01508_c0), EC 2.7.1.76
   Deoxyadenosine + ATP => dAMP + ADP + H+  (cytosol)
   Genes: BTM20_RS05765 and BTM20_RS05765

62. 2'-Deoxyadenosine 5'-monophosphate phosphohydrolase (rxn01507_c0), EC 3.1.3.5
   H2O + dAMP => Phosphate + Deoxyadenosine  (cytosol)
   Genes: BTM20_RS09820 or BTM20_RS09000 or BTM20_RS03970 or BTM20_RS05620

63. Deoxyadenosine aminohydrolase (rxn01858_c0), EC 3.5.4.4
   H2O + H+ + Deoxyadenosine => NH3 + Deoxyinosine  (cytosol)
   Genes: add

Genes: hpt, BTM20_RS00670, deoD, purB, BTM20_RS08855, BTM20_RS12500, BTM20_RS08850, BTM20_RS01265, BTM20_RS09820, BTM20_RS09000, BTM20_RS03970, BTM20_RS05620, pyk, guaA, nrdD, BTM20_RS05765, purF, BTM20_RS13335, gmk, purC, BTM20_RS00620, purH, purE, BTM20_RS10370, BTM20_RS07930, purD, BTM20_RS01380, BTM20_RS01375, yjbM, BTM20_RS04075, purM, BTM20_RS06190, guaB, rsgA, yabN, BTM20_RS05805, trxA, WP_242944860.1, purN, add